One subsystem of 1108812.3 (emmamglass/ProbioticsAndWomensHealth), a genome-scale metabolic model of Mycobacterium longobardum: 26 reactions and 30 genes.
The model file names no subsystems; reactions are grouped by the subsystem or pathway that their identifiers have in BiGG, VMH, KEGG or MetaCyc, so a group may be only a fragment of its pathway.
Gene identifiers with a prefix, such as rop:ROP_30000, appear to be sequence matches in KEGG and can belong to other species.

1. 3-Mercaptopyruvate:cyanide sulfurtransferase, EC 2.8.1.2
   Mercaptopyruvate + Sulfite <-> Pyruvate + H2S2O3  (cytosol)
   Genes: rop:ROP_30000 or mter:4434518_03033 or bri:FDF13_08965 or mhib:MHIB_10100 or mhib:MHIB_29370

2. L-Cystine L-Cysteine-Lyase (Deaminating), EC 4.4.1.1, 4.4.1.8
   L-Cystine + H2O <-> Thiocysteine + NH3 + Pyruvate  (cytosol)
   Genes: mmin:MMIN_28600

3. Serine Acetyltransferase, EC 2.3.1.30
   Acetyl-CoA + L-Serine <-> O-Acetyl-L-serine + CoA  (cytosol)
   Genes: mmin:MMIN_13380 or vei:Veis_4712 or vmi:AL543_13765

4. Cysteine Synthase, EC 2.5.1.47, 2.5.1.65
   H2S + O-Acetyl-L-serine -> Acetate + L-Cysteine  (cytosol)
   Genes: mmin:MMIN_13370 or nfa:PNF1_240

5. Cysteine Dioxygenase, EC 1.13.11.20
   O2 + L-Cysteine <-> 3-Sulfinoalanine + H+  (cytosol)
   Genes: msd:MYSTI_00948

6. 3-Sulfino-L-Alanine:2-Oxoglutarate Aminotransferase, EC 2.6.1.1
   2-Oxoglutarate + 3-Sulfinoalanine <-> 3-Sulfinopyruvate + L-Glutamate  (cytosol)
   Genes: dge:Dgeo_1627

7. L-Cysteate:2-oxoglutarate aminotransferase, EC 2.6.1.1
   L-Cysteate + 2-Oxoglutarate <-> 3-Sulfopyruvate + L-Glutamate  (cytosol)
   Genes: dge:Dgeo_1627

8. CGT, EC 2.6.1.1, 2.6.1.3
   L-Glutamate + Mercaptopyruvate <-> 2-Oxoglutarate + L-Cysteine  (cytosol)
   Genes: dge:Dgeo_1627

9. O-Acetyl-L-Homoserine Succinate-Lyase (Adding Cysteine), EC 2.5.1.48
   O-Acetyl-L-homoserine + L-Cysteine -> Acetate + H+ + Cystathionine  (cytosol)
   Genes: mmin:MMIN_26680

10. O-Succinylhomoserine (Thiol)-Lyase, EC 2.5.1.48, 4.2.99.9
   L-Cysteine + O-Succinyl-L-homoserine -> Succinate + H+ + (2R)-2-azaniumyl-4-{[(2R)-2-azaniumyl-2-carboxylatoethyl]sulfanyl}butanoate  (cytosol)
   Genes: mmin:MMIN_26680

11. Beta-cystathionase, EC 4.4.1.8
   H2O + (2R)-2-azaniumyl-4-{[(2R)-2-azaniumyl-2-carboxylatoethyl]sulfanyl}butanoate -> NH3 + Pyruvate + Homocysteine  (cytosol)
   Genes: mmin:MMIN_28600

12. 5-Methyltetrahydrofolate:L-homocysteine S-methyltransferase, EC 2.1.1.13
   Homocysteine + 5-Methyltetrahydrofolate <-> L-Methionine + Tetrahydrofolate  (cytosol)
   Genes: daa:AKL17_2636 or mhib:MHIB_12140

13. Methionine Adenosyltransferase, EC 2.5.1.6
   H2O + ATP + L-Methionine -> Phosphate + PPi + S-Adenosyl-L-methionine + H+  (cytosol)
   Genes: mjd:JDM601_2302

14. DNA (cytosine-5-)-methyltransferase, EC 2.1.1.37
   DNA cytosine + S-Adenosyl-L-methionine <-> DNA 5-methylcytosine + S-Adenosyl-homocysteine + H+  (cytosol)
   Genes: ank:AnaeK_3948 or pey:EE896_21945 or ach:Achl_4185

15. ADENOSYLHOMOCYSTEINASE-RXN, EC 3.3.1.1
   H2O + S-Adenosyl-homocysteine <-> Homocysteine + Adenosine  (cytosol)
   Genes: mmin:MMIN_07270 or osp:Odosp_1429

16. S-Adenosyl-L-methionine:L-homocysteine S-methyltransferase, EC 2.1.1.10
   S-Adenosyl-L-methionine + Homocysteine -> S-Adenosyl-homocysteine + L-Methionine + H+  (cytosol)
   Genes: mter:4434518_01348

17. S-Adenosyl-L-homocysteine homocysteinylribohydrolase, EC 3.2.2.9
   H2O + S-Adenosyl-homocysteine <-> S-Ribosylhomocysteine + Adenine  (cytosol)
   Genes: bagr:BA6348_10110

18. S-Methyl-5'-Thioadenosine:Phosphate S-Methyl-5-Thio-Alpha-D-Ribosyl-Transferase, EC 2.4.2.28
   methylthioribose-1-phosphate + Adenine -> 5-Methylthioadenosine + Phosphate  (cytosol)
   Genes: mter:4434518_00524 or thep:DYI95_005460

19. 5'-methylthioadenosine nucleosidase, EC 3.2.2.16, 3.2.2.9
   H2O + 5-Methylthioadenosine <-> 5-Methylthio-D-ribose + Adenine  (cytosol)
   Genes: bagr:BA6348_10110

20. 5-Methyltetrahydropteroyltriglutamate---Homocysteine S-Methyltransferase, EC 2.1.1.14
   Homocysteine + 5-Methyltetrahydropteroyltri-L-glutamate -> L-Methionine + Tetrahydropteroyltri-L-glutamate  (cytosol)
   Genes: mmin:MMIN_27510

21. L-Cysteine Hydrogen-Sulfide-Lyase (Deaminating; Pyruvate-Forming), EC 4.1.99.1, 4.4.1.1, 4.4.1.28
   H2O + L-Cysteine -> NH3 + Pyruvate + H+ + H2S  (cytosol)
   Genes: mmin:MMIN_28600

22. O-Acetyl-L-Homoserine:Hydrogen Sulfide S-(3-Amino-3-Carboxypropyl)Transferase, EC 2.5.1.49, 4.2.99.10
   H2S + O-Acetyl-L-homoserine -> Acetate + Homocysteine  (cytosol)
   Genes: mmin:MMIN_08750

23. (R)-2-hydroxyacid:NAD+ oxidoreductase, EC 1.1.1.272, 1.1.1.337
   (2R)-3-Sulfolactate + NAD <-> NADH + H+ + 3-Sulfopyruvate  (cytosol)
   Genes: mjd:JDM601_1212

24. Homoserine O-Succinyltransferase, EC 2.3.1.46
   Succinyl-CoA + L-Homoserine -> CoA + O-Succinyl-L-homoserine  (cytosol)
   Genes: mmin:MMIN_08760

25. METBALT-RXN, EC 2.5.1.48, 4.3.1.-
   O-Succinyl-L-homoserine + H2O -> NH3 + Succinate + H+ + 2-Oxobutyrate  (cytosol)
   Genes: mmin:MMIN_26680

26. Acetyl-CoA:L-homoserine O-acetyltransferase, EC 2.3.1.31
   Acetyl-CoA + L-Homoserine -> CoA + O-Acetyl-L-homoserine  (cytosol)
   Genes: mmin:MMIN_08760

Subsystem: Cysteine and methionine metabolism